phe_o2 (SBRG/MetPath): Methylglyoxal Metabolism
Organism: Escherichia coli str. K-12 substr. MG1655
9 reactions and 8 genes.

- Aminoacetone + H2O + O2 -> Hydrogen peroxide + Methylglyoxal + Ammonium in the cytosol. Aminoacetone:oxygen oxidoreductase(deaminating)(flavin-containing) (EC 1.4.3.21, 1.4.3.4, 1.4.3.6), no gene assigned.
- H+ + Methylglyoxal + NADPH -> Acetol + NADP+ in the cytosol. Aldose reductase (methylglyoxal) (EC 1.1.1, 1.1.1.-), encoded by dkgA [b3012] or dkgB [b0207] or yeaE [b1781] or gpr [b3001].
- H2O + Methylglyoxal -> H+ + D-Lactate in the cytosol. Glyoxalase III (EC 4.2.1.130), no gene assigned.
- H+ + Methylglyoxal + NADH -> D-Lactaldehyde + NAD+ in the cytosol. D-Lactaldehyde:NAD+ 1-oxidoreductase (EC 1.1.1.78, 1.1.1.79), encoded by gldA [b3945].
- H+ + D-Lactaldehyde + NADH <-> (R)-Propane-1,2-diol + NAD+ in the cytosol. Lacaldehyde reductase (R-propane-1,2-diol forming) (EC 1.1.1.77), no gene assigned.
- H+ + Methylglyoxal + NADPH -> L-Lactaldehyde + NADP+ in the cytosol. L-Lactaldehyde:NADP+ 1-oxidoreductase (EC 1.1.1.283, 1.2.1.49), no gene assigned.
- Reduced glutathione + Methylglyoxal -> (R)-S-Lactoylglutathione in the cytosol. Lactoylglutathione lyase (EC 4.4.1.5), encoded by gloA [b1651].
- H2O + (R)-S-Lactoylglutathione -> Reduced glutathione + H+ + D-Lactate in the cytosol. Hydroxyacylglutathione hydrolase (EC 3.1.2.6), encoded by gloB [b0212].
- Dihydroxyacetone phosphate -> Methylglyoxal + Phosphate in the cytosol. Methylglyoxal synthase (EC 4.2.3.3), encoded by mgsA [b0963].